Streptomycin biosynthesis in Desulfurivibrio alkaliphilus AHT 2
Subsystem of KBase model GCF_000092205.1, a genome-scale metabolic model of Desulfurivibrio alkaliphilus AHT 2. It holds 6 reactions and 9 genes.
The model file names no subsystems; reactions are grouped by the subsystem or pathway that their identifiers have in BiGG, VMH, KEGG or MetaCyc, so a group may be only a fragment of its pathway.

- Glucose-1-phosphate + TTP <-> PPi + dTDPglucose in the cytosol. dTTP:alpha-D-glucose-1-phosphate thymidylyltransferase (EC 2.7.7.24), encoded by DAAHT2_RS04350 and DAAHT2_RS09110.
- dTDPglucose -> H2O + dTDP-4-oxo-6-deoxy-D-glucose in the cytosol. dTDPglucose 4,6-hydro-lyase (EC 4.2.1.46), encoded by DAAHT2_RS09305 and DAAHT2_RS09120.
- dTDP-4-oxo-6-deoxy-D-glucose <-> dTDP-4-oxo-L-rhamnose in the cytosol. dTDP-4-dehydro-6-deoxy-D-glucose 3,5-epimerase (EC 5.1.3.13), encoded by DAAHT2_RS09105.
- NADP + dTDP-rhamnose <-> NADPH + H+ + dTDP-4-oxo-L-rhamnose in the cytosol. dTDP-6-deoxy-L-mannose:NADP+ 4-oxidoreductase (EC 1.1.1.133), encoded by DAAHT2_RS09115 and DAAHT2_RS09300.
- H2O + Inositol 3-phosphate -> Phosphate + L-Inositol in the cytosol. 1D-myo-Inositol 3-phosphate phosphohydrolase (EC 3.1.3.25), encoded by DAAHT2_RS00740.
- ATP + D-Glucose <-> ADP + H+ + D-glucose-6-phosphate in the cytosol. ATP:D-glucose 6-phosphotransferase (EC 2.7.1.1, 2.7.1.2), encoded by DAAHT2_RS05015.